Published model iAbaylyiV4: 2-methylcitrate cycle II
Organism: Acinetobacter baylyi ADP1
2 reactions and 2 genes.
The model file names no subsystems; reactions are grouped by the subsystem or pathway that their identifiers have in BiGG, VMH, KEGG or MetaCyc, so a group may be only a fragment of its pathway.

1. methylisocitrate lyase (METHYLISOCITRATE-LYASE-RXN)
   methylisocitrate => pyruvate + succinate  (cytosol)
   Genes: prpB [ACIAD2758]

2. 2-methylcitrate synthase (2-METHYLCITRATE-SYNTHASE-RXN)
   oxaloacetate + propionyl-coa + h2o => coenzyme a + 2-methylcitrate  (cytosol)
   Genes: prpC [ACIAD2756]